Vitamin B2 metabolism in Prevotella timonensis CRIS 5C-B1
Subsystem of AGORA 1.03 Prevotella timonensis CRIS 5C-B1, a genome-scale metabolic model of Prevotella timonensis CRIS 5C-B1. It holds 15 reactions and 15 genes.

1. 3,4-Dihydroxy-2-butanone-4-phosphate synthase, EC 4.1.99.12
   D-ribulose 5-phosphate(2-) => 3,4-dihydroxy-2-butanone 4-phosphate + Formate + H+  (cytosol)
   Genes: 679189.3.peg.710

2. riboflavin synthase, EC 2.5.1.78, 2.5.1.9
   4-(1-D-Ribitylamino)-5-aminouracil + 3,4-dihydroxy-2-butanone 4-phosphate => 6,7-Dimethyl-8-(1-D-ribityl)lumazine + 2 H2O + phosphate  (cytosol)
   Genes: 679189.3.peg.2118

3. riboflavin synthase, EC 2.5.1.9
   2 6,7-Dimethyl-8-(1-D-ribityl)lumazine => 4-(1-D-Ribitylamino)-5-aminouracil + Riboflavin  (cytosol)
   Genes: 679189.3.peg.1271

4. flavin reductase (NAD), EC 1.5.1.36, 1.5.1.41
   H+ + NADH + Riboflavin => NAD+ + Reduced riboflavin  (cytosol)
   Genes: g.2933.peg.1562

5. Riboflavin Kinase, EC 2.7.1.26
   ATP + Riboflavin => ADP + FMN + H+  (cytosol)
   Genes: 679189.3.peg.1763

6. FMN Adenylyltransferase, EC 2.7.7.2
   ATP + FMN + H+ => FAD + Diphosphate  (cytosol)
   Genes: 679189.3.peg.1763

7. Ferroxidase, EC 1.16.3.1
   4 Fe2+ + 4 H+ + O2 => 4 Fe3+ + 2 H2O  (cytosol)
   Genes: g.2933.peg.633

8. GTP cyclohydrolase II
   GTP + 3 H2O => 2,5-Diamino-6-hydroxy-4-(5-phosphoribosylamino)-pyrimidine + Formate + 2 H+ + Diphosphate  (cytosol)
   Genes: g.2933.peg.2281

9. diaminohydroxyphosphoribosylaminopyrimidine deaminase
   2,5-Diamino-6-hydroxy-4-(5-phosphoribosylamino)-pyrimidine + H2O + H+ => 5-Amino-6-(5-phosphoribosylamino)uracil + Ammonium  (cytosol)
   Genes: ((g.2933.peg.709) and (g.2933.peg.709)) or ((g.2933.peg.800))

10. 5-amino-6-(5-phosphoribosylamino)uracil reductase, EC 1.1.1.193
   5-Amino-6-(5-phosphoribosylamino)uracil + H+ + NADPH => 5-Amino-6-(5-phosphoribitylamino)uracil + NADP+  (cytosol)
   Genes: 679189.3.peg.1072

11. pyrimidine phosphatase, EC 3.1.3.-, 3.1.3.104
   5-Amino-6-(5-phosphoribitylamino)uracil + H2O => 4-(1-D-Ribitylamino)-5-aminouracil + phosphate  (cytosol)
   Genes: unknown gene

12. GTP cyclohydrolase II (25drapp), EC 3.5.4.25
   GTP + 3 H2O => 2,5-Diamino-6-(ribosylamino)-4-(3H)-pyrimidinone 5-phosphate + Formate + 2 H+ + Diphosphate  (cytosol)
   Genes: 679189.3.peg.710

13. diaminohydroxyphosphoribosylaminopryrimidine deaminase (25drapp), EC 3.5.4.26
   2,5-Diamino-6-(ribosylamino)-4-(3H)-pyrimidinone 5-phosphate + H2O + H+ => 5-Amino-6-(5-phosphoribosylamino)uracil + Ammonium  (cytosol)
   Genes: 679189.3.peg.1072

14. GTP diphosphokinase, EC 2.7.6.5
   ATP + GTP => AMP + Guanosine 3-diphosphate 5-triphosphate + H+  (cytosol)
   Genes: ((g.2933.peg.771)) or ((g.2933.peg.345))

15. 5-Nucleotidase (dTMP), EC 3.1.3.35, 3.1.3.5, 3.1.3.89
   H2O + NMN => phosphate + N-Ribosylnicotinamide  (cytosol)
   Genes: g.2933.peg.814 or g.2933.peg.2107 or g.2933.peg.2129

Genes: 679189.3.peg.1072, 679189.3.peg.710, g.2933.peg.709, g.2933.peg.800, g.2933.peg.633, g.2933.peg.1562, 679189.3.peg.1763, g.2933.peg.2281, g.2933.peg.771, g.2933.peg.345, g.2933.peg.814, g.2933.peg.2107, g.2933.peg.2129, 679189.3.peg.2118, 679189.3.peg.1271